Coproplasma_stercorigallinarum_corn_gapFilled_adapted (ParkinsonLab/Chicken_microbiome): UDP-N-acetyl-D-glucosamine biosynthesis I
Organism: an organism or community that the file does not name
4 reactions and 1 gene.

1. D-glucose-6-phosphate aldose-ketose-isomerase (rxn00558_c0), EC 5.3.1.9
   D-glucose-6-phosphate ⇌ D-fructose-6-phosphate  (cytosol)
   Genes: k141_45_213_1556

2. beta-D-Glucose 6-phosphate ketol-isomerase (rxn02380_c0), EC 5.3.1.9
   beta-D-Glucose 6-phosphate ⇌ D-fructose-6-phosphate  (cytosol)
   Genes: k141_45_213_1556

3. alpha-D-Glucose 6-phosphate ketol-isomerase (rxn01977_c0), EC 5.3.1.9
   D-glucose-6-phosphate ⇌ beta-D-Glucose 6-phosphate  (cytosol)
   Genes: k141_45_213_1556

4. alpha-D-Glucose 6-phosphate ketol-isomerase (rxn15364_c0), EC 5.3.1.9
   6-O-phosphonato-alpha-D-glucopyranose ⇌ 6-O-phosphonato-beta-D-fructofuranose  (cytosol)
   Genes: k141_45_213_1556